One subsystem of Model Exported from COBRA Toolbox (emilpaulitz/PCM), a genome-scale metabolic model of an organism or community that the file does not name: 210 reactions (part 1 of 2).

reaction | equation | compartment | EC | gene rule | PMID
SLIME reaction | [FA0101] FA 16:0 [outerChloroplastEnvelopeMembrane] -> FA 16:0 chain [chloroplast] + fatty acid backbone [chloroplast] | several | - | - | -
SLIME reaction [lipid pseudoreaction - chain] | FA 16:0 chain + FA 16:1(7Z) chain + FA 16:2(7Z,10Z) chain + FA 16:3(7Z,10Z,13Z) chain + FA 18:0 chain + FA 18:1(9Z) chain + FA 18:2(9Z,12Z) chain + FA 18:3(9Z,12Z,15Z) chain + Chlorophyll-a chain + Chlorophyll-b chain + Phytyl chain -> Lipid chain | chloroplast | - | - | -
SLIME reaction [merge] | Lipid backbone + Lipid chain -> Lipid | chloroplast | - | - | -
SLIME reaction [lipid pseudoreaction - backbone] | CDP-DG C34 backbone + Chlorophyll backbone + DG backbone + DGDG backbone + fatty acid backbone + LPA backbone + MGDG backbone + MGMG backbone + PA backbone + PC backbone + PG backbone + PGP backbone + SQDG backbone + TG backbone -> Lipid backbone | chloroplast | - | - | -
SLIME reaction | [FA0101] FA 18:0 [outerChloroplastEnvelopeMembrane] -> FA 18:0 chain [chloroplast] + fatty acid backbone [chloroplast] | several | - | - | -
SLIME reaction | [FA0101] FA 18:1(9Z) [outerChloroplastEnvelopeMembrane] -> FA 18:1(9Z) chain [chloroplast] + fatty acid backbone [chloroplast] | several | - | - | -
SLIME reaction | [GL0201] DG(16:0/16:0) [chloroplastMembrane] -> 2 FA 16:0 chain [chloroplast] + DG backbone [chloroplast] | several | - | - | -
SLIME reaction | DG backbone + DG backbone + DG backbone -> DG backbone | chloroplast | - | - | -
SLIME reaction | [GL0201] DG(18:1(9Z)/16:0), prokaryotic [chloroplastMembrane] -> FA 16:0 chain [chloroplast] + FA 18:1(9Z) chain [chloroplast] + DG backbone [chloroplast] | several | - | - | -
SLIME reaction | [GP1005] LPA(16:0/0:0) [chloroplastMembrane] -> FA 16:0 chain [chloroplast] + LPA backbone [chloroplast] | several | - | - | -
SLIME reaction | [GP1005] LPA(18:1(9Z)/0:0), prokaryotic [chloroplastMembrane] -> FA 18:1(9Z) chain [chloroplast] + LPA backbone [chloroplast] | several | - | - | -
SLIME reaction | [GP1001] PA(16:0/16:0) [chloroplastMembrane] -> 2 FA 16:0 chain [chloroplast] + PA backbone [chloroplast] | several | - | - | -
SLIME reaction | PA backbone + PA backbone + PA backbone -> PA backbone | chloroplast | - | - | -
SLIME reaction | [GP1001] PA(18:1(9Z)/16:0), prokaryotic [chloroplastMembrane] -> FA 16:0 chain [chloroplast] + FA 18:1(9Z) chain [chloroplast] + PA backbone [chloroplast] | several | - | - | -
SLIME reaction | [GP0101] PC(16:0/18:2(9Z,12Z)) [outerChloroplastEnvelopeMembrane] -> FA 16:0 chain [chloroplast] + FA 18:2(9Z,12Z) chain [chloroplast] + PC backbone [chloroplast] | several | - | - | -
SLIME reaction | PC backbone + PC backbone -> PC backbone | chloroplast | - | - | -
SLIME reaction | [GP0101] PC(18:1(9Z)_18:2(9Z,12Z)) [outerChloroplastEnvelopeMembrane] -> FA 18:1(9Z) chain [chloroplast] + FA 18:2(9Z,12Z) chain [chloroplast] + PC backbone [chloroplast] | several | - | - | -
SLIME reaction | [GP0101] PC(18:2(9Z,12Z)/18:2(9Z,12Z)) [outerChloroplastEnvelopeMembrane] -> 2 FA 18:2(9Z,12Z) chain [chloroplast] + PC backbone [chloroplast] | several | - | - | -
SLIME reaction | [GP1001] PA(16:0/18:2(9Z,12Z)), eukaryotic [chloroplastMembrane] -> FA 16:0 chain [chloroplast] + FA 18:2(9Z,12Z) chain [chloroplast] + PA backbone [chloroplast] | several | - | - | -
SLIME reaction | [GP1001] PA(18:1(9Z)_18:2(9Z,12Z)) [chloroplastMembrane] -> FA 18:1(9Z) chain [chloroplast] + FA 18:2(9Z,12Z) chain [chloroplast] + PA backbone [chloroplast] | several | - | - | -
SLIME reaction | [GP1001] PA(18:2(9Z,12Z)/18:2(9Z,12Z)) [chloroplastMembrane] -> 2 FA 18:2(9Z,12Z) chain [chloroplast] + PA backbone [chloroplast] | several | - | - | -
SLIME reaction | [GL0201] DG(16:0/18:2(9Z,12Z)), eukaryotic [chloroplastMembrane] -> FA 16:0 chain [chloroplast] + FA 18:2(9Z,12Z) chain [chloroplast] + DG backbone [chloroplast] | several | - | - | -
SLIME reaction | [GL0201] DG(18:1(9Z)_18:2(9Z,12Z)) [chloroplastMembrane] -> FA 18:1(9Z) chain [chloroplast] + FA 18:2(9Z,12Z) chain [chloroplast] + DG backbone [chloroplast] | several | - | - | -
SLIME reaction | [GL0201] DG(18:2(9Z,12Z)/18:2(9Z,12Z)) [chloroplastMembrane] -> 2 FA 18:2(9Z,12Z) chain [chloroplast] + DG backbone [chloroplast] | several | - | - | -
SLIME reaction | [GL0501] MGDG(16:0/16:0) [chloroplastMembrane] -> 2 FA 16:0 chain [chloroplast] + MGDG C32 backbone [chloroplast] | several | - | - | -
SLIME reaction | MGDG C32 backbone + MGDG C34 backbone + MGDG C36 backbone -> MGDG backbone | chloroplast | - | - | -
SLIME reaction | [GL0501] MGDG(16:0/16:1(7Z)) [chloroplastMembrane] -> FA 16:0 chain [chloroplast] + FA 16:1(7Z) chain [chloroplast] + MGDG C32 backbone [chloroplast] | several | - | - | -
SLIME reaction | [GL0501] MGDG(16:1(7Z)/16:1(7Z)) [chloroplastMembrane] -> 2 FA 16:1(7Z) chain [chloroplast] + MGDG C32 backbone [chloroplast] | several | - | - | -
SLIME reaction | [GL0501] MGDG(16:0/16:2(7Z,10Z)) [chloroplastMembrane] -> FA 16:0 chain [chloroplast] + FA 16:2(7Z,10Z) chain [chloroplast] + MGDG C32 backbone [chloroplast] | several | - | - | -
SLIME reaction | [GL0501] MGDG(16:1(7Z)/16:2(7Z,10Z)) [chloroplastMembrane] -> FA 16:1(7Z) chain [chloroplast] + FA 16:2(7Z,10Z) chain [chloroplast] + MGDG C32 backbone [chloroplast] | several | - | - | -
SLIME reaction | [GL0501] MGDG(16:0/16:3(7Z,10Z,13Z)) [chloroplastMembrane] -> FA 16:0 chain [chloroplast] + FA 16:3(7Z,10Z,13Z) chain [chloroplast] + MGDG C32 backbone [chloroplast] | several | - | - | -
SLIME reaction | [GL0501] MGDG(16:2(7Z,10Z)/16:2(7Z,10Z)) [chloroplastMembrane] -> 2 FA 16:2(7Z,10Z) chain [chloroplast] + MGDG C32 backbone [chloroplast] | several | - | - | -
SLIME reaction | [GL0501] MGDG(16:2(7Z,10Z)/16:3(7Z,10Z,13Z)) [chloroplastMembrane] -> FA 16:2(7Z,10Z) chain [chloroplast] + FA 16:3(7Z,10Z,13Z) chain [chloroplast] + MGDG C32 backbone [chloroplast] | several | - | - | -
SLIME reaction | [GL0501] MGDG(18:1(9Z)/16:0), prokaryotic [chloroplastMembrane] -> FA 16:0 chain [chloroplast] + FA 18:1(9Z) chain [chloroplast] + MGDG C34 backbone [chloroplast] | several | - | - | -
SLIME reaction | [GL0501] MGDG(18:1(9Z)/16:1(7Z)), prokaryotic [chloroplastMembrane] -> FA 16:1(7Z) chain [chloroplast] + FA 18:1(9Z) chain [chloroplast] + MGDG C34 backbone [chloroplast] | several | - | - | -
SLIME reaction | [GL0501] MGDG(18:0/16:2(7Z,10Z)), prokaryotic [chloroplastMembrane] -> FA 16:2(7Z,10Z) chain [chloroplast] + FA 18:0 chain [chloroplast] + MGDG C34 backbone [chloroplast] | several | - | - | -
SLIME reaction | [GL0501] MGDG(18:2(9Z,12Z)/16:1(7Z)), prokaryotic [chloroplastMembrane] -> FA 16:1(7Z) chain [chloroplast] + FA 18:2(9Z,12Z) chain [chloroplast] + MGDG C34 backbone [chloroplast] | several | - | - | -
SLIME reaction | [GL0501] MGDG(18:1(9Z)/16:2(7Z,10Z)), prokaryotic [chloroplastMembrane] -> FA 16:2(7Z,10Z) chain [chloroplast] + FA 18:1(9Z) chain [chloroplast] + MGDG C34 backbone [chloroplast] | several | - | - | -
SLIME reaction | [GL0501] MGDG(18:0/16:3(7Z,10Z,13Z)), prokaryotic [chloroplastMembrane] -> FA 16:3(7Z,10Z,13Z) chain [chloroplast] + FA 18:0 chain [chloroplast] + MGDG C34 backbone [chloroplast] | several | - | - | -
SLIME reaction | [GL0501] MGDG(18:2(9Z,12Z)/16:2(7Z,10Z)), prokaryotic [chloroplastMembrane] -> FA 16:2(7Z,10Z) chain [chloroplast] + FA 18:2(9Z,12Z) chain [chloroplast] + MGDG C34 backbone [chloroplast] | several | - | - | -
SLIME reaction | [GL0501] MGDG(18:1(9Z)/16:3(7Z,10Z,13Z)), prokaryotic [chloroplastMembrane] -> FA 16:3(7Z,10Z,13Z) chain [chloroplast] + FA 18:1(9Z) chain [chloroplast] + MGDG C34 backbone [chloroplast] | several | - | - | -
SLIME reaction | [GL0501] MGDG(18:2(9Z,12Z)/16:3(7Z,10Z,13Z)), prokaryotic [chloroplastMembrane] -> FA 16:3(7Z,10Z,13Z) chain [chloroplast] + FA 18:2(9Z,12Z) chain [chloroplast] + MGDG C34 backbone [chloroplast] | several | - | - | -
SLIME reaction | [GL0501] MGDG(18:3(9Z,12Z,15Z)/16:2(7Z,10Z)), prokaryotic [chloroplastMembrane] -> FA 16:2(7Z,10Z) chain [chloroplast] + FA 18:3(9Z,12Z,15Z) chain [chloroplast] + MGDG C34 backbone [chloroplast] | several | - | - | -
SLIME reaction | [GL0501] MGDG(18:3(9Z,12Z,15Z)/16:3(7Z,10Z,13Z)), prokaryotic [chloroplastMembrane] -> FA 16:3(7Z,10Z,13Z) chain [chloroplast] + FA 18:3(9Z,12Z,15Z) chain [chloroplast] + MGDG C34 backbone [chloroplast] | several | - | - | -
SLIME reaction | [GL0501] MGDG(18:0/18:2(9Z,12Z)) [chloroplastMembrane] -> FA 18:0 chain [chloroplast] + FA 18:2(9Z,12Z) chain [chloroplast] + MGDG C36 backbone [chloroplast] | several | - | - | -
SLIME reaction | [GL0501] MGDG(18:0/18:3(9Z,12Z,15Z)) [chloroplastMembrane] -> FA 18:0 chain [chloroplast] + FA 18:3(9Z,12Z,15Z) chain [chloroplast] + MGDG C36 backbone [chloroplast] | several | - | - | -
SLIME reaction | [GL0501] MGDG(18:1(9Z)/18:2(9Z,12Z)) [chloroplastMembrane] -> FA 18:1(9Z) chain [chloroplast] + FA 18:2(9Z,12Z) chain [chloroplast] + MGDG C36 backbone [chloroplast] | several | - | - | -
SLIME reaction | [GL0501] MGDG(18:1(9Z)/18:3(9Z,12Z,15Z)) [chloroplastMembrane] -> FA 18:1(9Z) chain [chloroplast] + FA 18:3(9Z,12Z,15Z) chain [chloroplast] + MGDG C36 backbone [chloroplast] | several | - | - | -
SLIME reaction | [GL0501] MGDG(18:2(9Z,12Z)/18:2(9Z,12Z)) [chloroplastMembrane] -> 2 FA 18:2(9Z,12Z) chain [chloroplast] + MGDG C36 backbone [chloroplast] | several | - | - | -
SLIME reaction | [GL0501] MGDG(18:2(9Z,12Z)_18:3(9Z,12Z,15Z)) [chloroplastMembrane] -> FA 18:2(9Z,12Z) chain [chloroplast] + FA 18:3(9Z,12Z,15Z) chain [chloroplast] + MGDG C36 backbone [chloroplast] | several | - | - | -
SLIME reaction | [GL0501] MGDG(18:3(9Z,12Z,15Z)/18:3(9Z,12Z,15Z)) [chloroplastMembrane] -> 2 FA 18:3(9Z,12Z,15Z) chain [chloroplast] + MGDG C36 backbone [chloroplast] | several | - | - | -
SLIME reaction | [GL0501] MGDG(16:0/18:2(9Z,12Z)), eukaryotic [chloroplastMembrane] -> FA 16:0 chain [chloroplast] + FA 18:2(9Z,12Z) chain [chloroplast] + MGDG C34 backbone [chloroplast] | several | - | - | -
SLIME reaction | [GL0501] MGDG(16:0/18:3(9Z,12Z,15Z)), eukaryotic [chloroplastMembrane] -> FA 16:0 chain [chloroplast] + FA 18:3(9Z,12Z,15Z) chain [chloroplast] + MGDG C34 backbone [chloroplast] | several | - | - | -
SLIME reaction | [GL0501] DGDG(16:0/16:0) [chloroplastMembrane] -> 2 FA 16:0 chain [chloroplast] + DGDG C32 backbone [chloroplast] | several | - | - | -
SLIME reaction | DGDG C32 backbone + DGDG C34 backbone + DGDG C36 backbone -> DGDG backbone | chloroplast | - | - | -
SLIME reaction | [GL0501] DGDG(16:0_16:1(7Z)) [chloroplastMembrane] -> FA 16:0 chain [chloroplast] + FA 16:1(7Z) chain [chloroplast] + DGDG C32 backbone [chloroplast] | several | - | - | -
SLIME reaction | [GL0501] DGDG(16:1(7Z)/16:1(7Z)) [chloroplastMembrane] -> 2 FA 16:1(7Z) chain [chloroplast] + DGDG C32 backbone [chloroplast] | several | - | - | -
SLIME reaction | [GL0501] DGDG(16:1(7Z)_16:2(7Z,10Z)) [chloroplastMembrane] -> FA 16:1(7Z) chain [chloroplast] + FA 16:2(7Z,10Z) chain [chloroplast] + DGDG C32 backbone [chloroplast] | several | - | - | -
SLIME reaction | [GL0501] DGDG(16:2(7Z,10Z)/16:2(7Z,10Z)) [chloroplastMembrane] -> 2 FA 16:2(7Z,10Z) chain [chloroplast] + DGDG C32 backbone [chloroplast] | several | - | - | -
SLIME reaction | [GL0501] DGDG(16:2(7Z,10Z)/16:3(7Z,10Z,13Z)) [chloroplastMembrane] -> FA 16:2(7Z,10Z) chain [chloroplast] + FA 16:3(7Z,10Z,13Z) chain [chloroplast] + DGDG C32 backbone [chloroplast] | several | - | - | -
SLIME reaction | [GL0501] DGDG(18:1(9Z)_18:2(9Z,12Z)) [chloroplastMembrane] -> FA 18:1(9Z) chain [chloroplast] + FA 18:2(9Z,12Z) chain [chloroplast] + DGDG C36 backbone [chloroplast] | several | - | - | -
SLIME reaction | [GL0501] DGDG(18:2(9Z,12Z)/18:2(9Z,12Z)) [chloroplastMembrane] -> 2 FA 18:2(9Z,12Z) chain [chloroplast] + DGDG C36 backbone [chloroplast] | several | - | - | -
SLIME reaction | [GL0501] DGDG(18:2(9Z,12Z)_18:3(9Z,12Z,15Z)) [chloroplastMembrane] -> FA 18:2(9Z,12Z) chain [chloroplast] + FA 18:3(9Z,12Z,15Z) chain [chloroplast] + DGDG C36 backbone [chloroplast] | several | - | - | -
SLIME reaction | [GL0501] DGDG(18:3(9Z,12Z,15Z)/18:3(9Z,12Z,15Z)) [chloroplastMembrane] -> 2 FA 18:3(9Z,12Z,15Z) chain [chloroplast] + DGDG C36 backbone [chloroplast] | several | - | - | -
SLIME reaction | [GL0501] DGDG(16:0/18:2(9Z,12Z)), eukaryotic [chloroplastMembrane] -> FA 16:0 chain [chloroplast] + FA 18:2(9Z,12Z) chain [chloroplast] + DGDG C34 backbone [chloroplast] | several | - | - | -
SLIME reaction | [GL0501] DGDG(16:0/18:3(9Z,12Z,15Z)), eukaryotic [chloroplastMembrane] -> FA 16:0 chain [chloroplast] + FA 18:3(9Z,12Z,15Z) chain [chloroplast] + DGDG C34 backbone [chloroplast] | several | - | - | -
SLIME reaction | [GL0501] DGDG(18:1(9Z)/16:0), prokaryotic [chloroplastMembrane] -> FA 16:0 chain [chloroplast] + FA 18:1(9Z) chain [chloroplast] + DGDG C34 backbone [chloroplast] | several | - | - | -
SLIME reaction | [GL0501] DGDG(18:1(9Z)/16:1(7Z)), prokaryotic [chloroplastMembrane] -> FA 16:1(7Z) chain [chloroplast] + FA 18:1(9Z) chain [chloroplast] + DGDG C34 backbone [chloroplast] | several | - | - | -
SLIME reaction | [GL0501] DGDG(18:2(9Z,12Z)/16:0), prokaryotic [chloroplastMembrane] -> FA 16:0 chain [chloroplast] + FA 18:2(9Z,12Z) chain [chloroplast] + DGDG C34 backbone [chloroplast] | several | - | - | -
SLIME reaction | [GL0501] DGDG(18:2(9Z,12Z)/16:1(7Z)), prokaryotic [chloroplastMembrane] -> FA 16:1(7Z) chain [chloroplast] + FA 18:2(9Z,12Z) chain [chloroplast] + DGDG C34 backbone [chloroplast] | several | - | - | -
SLIME reaction | [GL0501] DGDG(18:1(9Z)/16:2(7Z,10Z)), prokaryotic [chloroplastMembrane] -> FA 16:2(7Z,10Z) chain [chloroplast] + FA 18:1(9Z) chain [chloroplast] + DGDG C34 backbone [chloroplast] | several | - | - | -
SLIME reaction | [GL0501] DGDG(18:3(9Z,12Z,15Z)/16:0), prokaryotic [chloroplastMembrane] -> FA 16:0 chain [chloroplast] + FA 18:3(9Z,12Z,15Z) chain [chloroplast] + DGDG C34 backbone [chloroplast] | several | - | - | -
SLIME reaction | [GL0501] DGDG(18:2(9Z,12Z)/16:2(7Z,10Z)), prokaryotic [chloroplastMembrane] -> FA 16:2(7Z,10Z) chain [chloroplast] + FA 18:2(9Z,12Z) chain [chloroplast] + DGDG C34 backbone [chloroplast] | several | - | - | -
SLIME reaction | [GL0501] DGDG(18:2(9Z,12Z)/16:3(7Z,10Z,13Z)), prokaryotic [chloroplastMembrane] -> FA 16:3(7Z,10Z,13Z) chain [chloroplast] + FA 18:2(9Z,12Z) chain [chloroplast] + DGDG C34 backbone [chloroplast] | several | - | - | -
SLIME reaction | [GL0501] DGDG(18:3(9Z,12Z,15Z)/16:2(7Z,10Z)), prokaryotic [chloroplastMembrane] -> FA 16:2(7Z,10Z) chain [chloroplast] + FA 18:3(9Z,12Z,15Z) chain [chloroplast] + DGDG C34 backbone [chloroplast] | several | - | - | -
SLIME reaction | [GL0501] DGDG(18:3(9Z,12Z,15Z)/16:3(7Z,10Z,13Z)), prokaryotic [chloroplastMembrane] -> FA 16:3(7Z,10Z,13Z) chain [chloroplast] + FA 18:3(9Z,12Z,15Z) chain [chloroplast] + DGDG C34 backbone [chloroplast] | several | - | - | -
SLIME reaction | [GP0401] PG(18:1(9Z)/16:0), prokaryotic [chloroplastMembrane] -> FA 16:0 chain [chloroplast] + FA 18:1(9Z) chain [chloroplast] + PG backbone [chloroplast] | several | - | - | -
SLIME reaction | [GP0401] PG(18:1(9Z)/16:1(3E)), prokaryotic [chloroplastMembrane] -> FA 16:1(7Z) chain [chloroplast] + FA 18:1(9Z) chain [chloroplast] + PG backbone [chloroplast] | several | - | - | -
SLIME reaction | [GP0401] PG(18:2(9Z,12Z)/16:1(3E)), prokaryotic [chloroplastMembrane] -> FA 16:1(7Z) chain [chloroplast] + FA 18:2(9Z,12Z) chain [chloroplast] + PG backbone [chloroplast] | several | - | - | -
SLIME reaction | [GP0401] PG(18:3(9Z,12Z,15Z)/16:1(3E)), prokaryotic [chloroplastMembrane] -> FA 16:1(7Z) chain [chloroplast] + FA 18:3(9Z,12Z,15Z) chain [chloroplast] + PG backbone [chloroplast] | several | - | - | -
SLIME reaction | [GP0501] PGP(18:1(9Z)/16:0), prokaryotic [chloroplastMembrane] -> FA 16:0 chain [chloroplast] + FA 18:1(9Z) chain [chloroplast] + PGP backbone [chloroplast] | several | - | - | -
SLIME reaction | [GP1301] CDP-DG(18:1(9Z)/16:0), prokaryotic [chloroplastMembrane] -> FA 16:0 chain [chloroplast] + FA 18:1(9Z) chain [chloroplast] + CDP-DG C34 backbone [chloroplast] | several | - | - | -
SLIME reaction | [GL0501] SQDG(16:0/18:2(9Z,12Z)), eukaryotic [chloroplastMembrane] -> FA 16:0 chain [chloroplast] + FA 18:2(9Z,12Z) chain [chloroplast] + SQDG backbone [chloroplast] | several | - | - | -
SLIME reaction | [GL0501] SQDG(16:0/18:3(9Z,12Z,15Z)), eukaryotic [chloroplastMembrane] -> FA 16:0 chain [chloroplast] + FA 18:3(9Z,12Z,15Z) chain [chloroplast] + SQDG backbone [chloroplast] | several | - | - | -
SLIME reaction | [GL0501] SQDG(18:1(9Z)/16:0), prokaryotic [chloroplastMembrane] -> FA 16:0 chain [chloroplast] + FA 18:1(9Z) chain [chloroplast] + SQDG backbone [chloroplast] | several | - | - | -
SLIME reaction | [GL0501] SQDG(18:2(9Z,12Z)/16:0), prokaryotic [chloroplastMembrane] -> FA 16:0 chain [chloroplast] + FA 18:2(9Z,12Z) chain [chloroplast] + SQDG backbone [chloroplast] | several | - | - | -
SLIME reaction | [GL0501] SQDG(18:3(9Z,12Z,15Z)/16:0), prokaryotic [chloroplastMembrane] -> FA 16:0 chain [chloroplast] + FA 18:3(9Z,12Z,15Z) chain [chloroplast] + SQDG backbone [chloroplast] | several | - | - | -
SLIME reaction | [GL0401] MGMG(0:0/16:2(7Z,10Z)) -> FA 16:2(7Z,10Z) chain + MGMG backbone | chloroplast | - | - | -
SLIME reaction | [GL0401] MGMG(0:0/16:3(7Z,10Z,13Z)) -> FA 16:3(7Z,10Z,13Z) chain + MGMG backbone | chloroplast | - | - | -
SLIME reaction | [GL0401] MGMG(0:0/18:2(9Z,12Z)) -> FA 18:2(9Z,12Z) chain + MGMG backbone | chloroplast | - | - | -
SLIME reaction | [GL0401] MGMG(0:0/18:3(9Z,12Z,15Z)) -> FA 18:3(9Z,12Z,15Z) chain + MGMG backbone | chloroplast | - | - | -
SLIME reaction | [GL0201] DG(16:1(7Z)_16:0) [chloroplastMembrane] -> FA 16:0 chain [chloroplast] + FA 16:1(7Z) chain [chloroplast] + DG backbone [chloroplast] | several | - | - | -
SLIME reaction | [GL0201] DG(16:1(7Z)/16:1(7Z)) [chloroplastMembrane] -> 2 FA 16:1(7Z) chain [chloroplast] + DG backbone [chloroplast] | several | - | - | -
SLIME reaction | [GL0201] DG(16:1(7Z)_16:2(7Z,10Z)) [chloroplastMembrane] -> FA 16:1(7Z) chain [chloroplast] + FA 16:2(7Z,10Z) chain [chloroplast] + DG backbone [chloroplast] | several | - | - | -
SLIME reaction | [GL0201] DG(16:2(7Z,10Z)/16:2(7Z,10Z)) [chloroplastMembrane] -> 2 FA 16:2(7Z,10Z) chain [chloroplast] + DG backbone [chloroplast] | several | - | - | -
SLIME reaction | [GL0201] DG(16:2(7Z,10Z)/16:3(7Z,10Z,13Z)) [chloroplastMembrane] -> FA 16:2(7Z,10Z) chain [chloroplast] + FA 16:3(7Z,10Z,13Z) chain [chloroplast] + DG backbone [chloroplast] | several | - | - | -
SLIME reaction | [GL0201] DG(18:2(9Z,12Z)_18:3(9Z,12Z,15Z)) [chloroplastMembrane] -> FA 18:2(9Z,12Z) chain [chloroplast] + FA 18:3(9Z,12Z,15Z) chain [chloroplast] + DG backbone [chloroplast] | several | - | - | -
SLIME reaction | [GL0201] DG(18:3(9Z,12Z,15Z)/18:3(9Z,12Z,15Z)) [chloroplastMembrane] -> 2 FA 18:3(9Z,12Z,15Z) chain [chloroplast] + DG backbone [chloroplast] | several | - | - | -
SLIME reaction | [GL0201] DG(16:0/18:3(9Z,12Z,15Z)), eukaryotic [chloroplastMembrane] -> FA 16:0 chain [chloroplast] + FA 18:3(9Z,12Z,15Z) chain [chloroplast] + DG backbone [chloroplast] | several | - | - | -
SLIME reaction | [GL0201] DG(18:1(9Z)/16:1(7Z)), prokaryotic [chloroplastMembrane] -> FA 16:1(7Z) chain [chloroplast] + FA 18:1(9Z) chain [chloroplast] + DG backbone [chloroplast] | several | - | - | -
SLIME reaction | [GL0201] DG(18:1(9Z)/16:2(7Z,10Z)), prokaryotic [chloroplastMembrane] -> FA 16:2(7Z,10Z) chain [chloroplast] + FA 18:1(9Z) chain [chloroplast] + DG backbone [chloroplast] | several | - | - | -
SLIME reaction | [GL0201] DG(18:2(9Z,12Z)/16:1(7Z)), prokaryotic [chloroplastMembrane] -> FA 16:1(7Z) chain [chloroplast] + FA 18:2(9Z,12Z) chain [chloroplast] + DG backbone [chloroplast] | several | - | - | -
SLIME reaction | [GL0201] DG(18:2(9Z,12Z)/16:2(7Z,10Z)), prokaryotic [chloroplastMembrane] -> FA 16:2(7Z,10Z) chain [chloroplast] + FA 18:2(9Z,12Z) chain [chloroplast] + DG backbone [chloroplast] | several | - | - | -
SLIME reaction | [GL0201] DG(18:2(9Z,12Z)/16:3(7Z,10Z,13Z)), prokaryotic [chloroplastMembrane] -> FA 16:3(7Z,10Z,13Z) chain [chloroplast] + FA 18:2(9Z,12Z) chain [chloroplast] + DG backbone [chloroplast] | several | - | - | -
SLIME reaction | [GL0201] DG(18:3(9Z,12Z,15Z)/16:2(7Z,10Z)), prokaryotic [chloroplastMembrane] -> FA 16:2(7Z,10Z) chain [chloroplast] + FA 18:3(9Z,12Z,15Z) chain [chloroplast] + DG backbone [chloroplast] | several | - | - | -
SLIME reaction | [GL0201] DG(18:3(9Z,12Z,15Z)/16:3(7Z,10Z,13Z)), prokaryotic [chloroplastMembrane] -> FA 16:3(7Z,10Z,13Z) chain [chloroplast] + FA 18:3(9Z,12Z,15Z) chain [chloroplast] + DG backbone [chloroplast] | several | - | - | -
SLIME reaction | [GL0301] TG(16:0/16:0/16:0) [plastoglobuli] -> 3 FA 16:0 chain [chloroplast] + TG backbone [chloroplast] | several | - | - | -
SLIME reaction | TG backbone + TG backbone + TG backbone + TG backbone -> TG backbone | chloroplast | - | - | -
SLIME reaction | [GL0301] TG(16:0_16:0_16:1(7Z)) [plastoglobuli] -> 2 FA 16:0 chain [chloroplast] + FA 16:1(7Z) chain [chloroplast] + TG backbone [chloroplast] | several | - | - | -
SLIME reaction | [GL0301] TG(16:0_16:1(7Z)_16:1(7Z)) [plastoglobuli] -> FA 16:0 chain [chloroplast] + 2 FA 16:1(7Z) chain [chloroplast] + TG backbone [chloroplast] | several | - | - | -
SLIME reaction | [GL0301] TG(16:0/16:0/16:2(7Z,10Z)) [plastoglobuli] -> 2 FA 16:0 chain [chloroplast] + FA 16:2(7Z,10Z) chain [chloroplast] + TG backbone [chloroplast] | several | - | - | -
SLIME reaction | [GL0301] TG(16:0_16:1(7Z)_16:2(7Z,10Z)) [plastoglobuli] -> FA 16:0 chain [chloroplast] + FA 16:1(7Z) chain [chloroplast] + FA 16:2(7Z,10Z) chain [chloroplast] + TG backbone [chloroplast] | several | - | - | -

Subsystem: SLIME pseudo reaction